Fatty acid biosynthesis in an organism or community that the file does not name
Subsystem of bin11_IDBA_re-assembly_contigs.fa_assembly.RAST.mdl (vicru93/Community-scale-metabolic-modelling-in-AD), a genome-scale metabolic model of an organism or community that the file does not name. It holds 9 reactions and 5 genes.
The model file names no subsystems; reactions are grouped by the subsystem or pathway that their identifiers have in BiGG, VMH, KEGG or MetaCyc, so a group may be only a fragment of its pathway.

1. biotin-carboxyl-carrier-protein:carbon-dioxide ligase (ADP-forming), EC 6.3.4.14
   ATP + H2CO3 + Holo-[carboxylase] -> ADP + Phosphate + H+ + Carboxybiotin-carboxyl-carrier protein  (cytosol)
   Genes: bin11_IDBA_re-assembly_contigs.fa_assembly.RAST.CDS.142

2. (3R)-3-Hydroxypalmitoyl-[acyl-carrier-protein]:NADP+ oxidoreductase, EC 1.1.1.100, 2.3.1.85, 2.3.1.86
   NADP + R-3-hydroxypalmitoyl-acyl-carrierprotein- <-> NADPH + 3-oxohexadecanoyl-acp  (cytosol)
   Genes: bin11_IDBA_re-assembly_contigs.fa_assembly.RAST.CDS.1800_mRNA and bin11_IDBA_re-assembly_contigs.fa_assembly.RAST.CDS.1800

3. (3R)-3-Hydroxydodecanoyl-[acyl-carrier-protein]:NADP+ oxidoreductase, EC 1.1.1.100, 2.3.1.85, 2.3.1.86
   NADP + D-3-Hydroxydodecanoyl-[acp] <-> NADPH + 3-oxododecanoyl-acp  (cytosol)
   Genes: bin11_IDBA_re-assembly_contigs.fa_assembly.RAST.CDS.1800_mRNA and bin11_IDBA_re-assembly_contigs.fa_assembly.RAST.CDS.1800

4. (3R)-3-Hydroxydecanoyl-[acyl-carrier-protein]:NADP+ oxidoreductase, EC 1.1.1.100, 2.3.1.85, 2.3.1.86
   NADP + (R)-3-Hydroxydecanoyl-[acyl-carrier protein] <-> NADPH + H+ + 3-oxodecanoyl-acp  (cytosol)
   Genes: bin11_IDBA_re-assembly_contigs.fa_assembly.RAST.CDS.1800_mRNA and bin11_IDBA_re-assembly_contigs.fa_assembly.RAST.CDS.1800

5. (3R)-3-Hydroxyhexanoyl-[acyl-carrier-protein]:NADP+ oxidoreductase, EC 1.1.1.100, 2.3.1.85, 2.3.1.86
   NADP + D-3-Hydroxyhexanoyl-[acp] <-> NADPH + 3-Oxohexanoyl-[acp]  (cytosol)
   Genes: bin11_IDBA_re-assembly_contigs.fa_assembly.RAST.CDS.1800_mRNA and bin11_IDBA_re-assembly_contigs.fa_assembly.RAST.CDS.1800

6. (3R)-3-Hydroxybutanoyl-[acyl-carrier protein]:NADP+ oxidoreductase, EC 1.1.1.100, 2.3.1.85, 2.3.1.86
   NADP + (R)-3-Hydroxybutanoyl-[acyl-carrier protein] <-> NADPH + Acetoacetyl-ACP  (cytosol)
   Genes: bin11_IDBA_re-assembly_contigs.fa_assembly.RAST.CDS.1800_mRNA and bin11_IDBA_re-assembly_contigs.fa_assembly.RAST.CDS.1800

7. Palmitate:CoA ligase (AMP-forming), EC 6.2.1.3
   ATP + CoA + Palmitate -> PPi + AMP + H+ + Palmitoyl-CoA  (cytosol)
   Genes: bin11_IDBA_re-assembly_contigs.fa_assembly.RAST.CDS.345 and bin11_IDBA_re-assembly_contigs.fa_assembly.RAST.CDS.345_mRNA

8. (3R)-3-Hydroxytetradecanoyl-[acyl-carrier-protein]:NADP+ oxidoreductase, EC 1.1.1.100, 2.3.1.85, 2.3.1.86
   NADP + HMA <-> NADPH + 3-oxotetradecanoyl-acp  (cytosol)
   Genes: bin11_IDBA_re-assembly_contigs.fa_assembly.RAST.CDS.1800_mRNA and bin11_IDBA_re-assembly_contigs.fa_assembly.RAST.CDS.1800

9. (3R)-3-Hydroxyoctanoyl-[acyl-carrier-protein]:NADP+ oxidoreductase, EC 1.1.1.100, 2.3.1.85, 2.3.1.86
   NADP + (R)-3-Hydroxyoctanoyl-[acyl-carrier protein] <-> NADPH + H+ + 3-oxooctanoyl-acp  (cytosol)
   Genes: bin11_IDBA_re-assembly_contigs.fa_assembly.RAST.CDS.1800_mRNA and bin11_IDBA_re-assembly_contigs.fa_assembly.RAST.CDS.1800